# Ribosome - Halobacterium sp. GSL-19
KEGG pathway hags03010
Organism: Halobacterium sp. GSL-19 (Prokaryotes > Archaea > Methanobacteriota > Halobacterium)
Projected from a reference pathway through KEGG orthologs, so not all of it need apply to this organism.
Class: Genetic Information Processing > Translation

Genes
  JT689_11565: 16S ribosomal RNA [K01977]
  JT689_11575: 23S ribosomal RNA [K01980]
  rrf (JT689_11580): 5S ribosomal RNA [K01985]
  JT689_04510: 30S ribosomal protein S3ae [K02984]
  JT689_08215: 30S ribosomal protein S4e [K02987]
  JT689_11615: 30S ribosomal protein S6e [K02991]
  JT689_08065: 30S ribosomal protein S8e [K02995]
  JT689_07155: 30S ribosomal protein S17e [K02962]
  JT689_09435: 30S ribosomal protein S19e [K02966]
  rps24e (JT689_09585): 30S ribosomal protein S24e [K02974]
  JT689_03570: 30S ribosomal protein S27e [K02978]
  JT689_09580: 30S ribosomal protein S27ae [K02977]
  JT689_06040: 30S ribosomal protein S28e [K02979]
  JT689_05985: 30S ribosomal protein S2 [K02967]
  JT689_08185: 30S ribosomal protein S3 [K02982]
  JT689_05935: 30S ribosomal protein S4 [K02986]
  JT689_08255: 30S ribosomal protein S5 [K02988]
  JT689_12205: 30S ribosomal protein S7 [K02992]
  JT689_08230: 30S ribosomal protein S8 [K02994]
  JT689_05965: 30S ribosomal protein S9 [K02996]
  JT689_12175: 30S ribosomal protein S10 [K02946]
  JT689_05940: 30S ribosomal protein S11 [K02948]
  JT689_12210: 30S ribosomal protein S12 [K02950]
  JT689_05930: 30S ribosomal protein S13 [K02952]
  JT689_08225: 30S ribosomal protein S14 [K02954]
  JT689_04525: 30S ribosomal protein S15 [K02956]
  JT689_08200: 30S ribosomal protein S17 [K02961]
  JT689_08175: 30S ribosomal protein S19 [K02965]
  rpl4p (JT689_08160): 50S ribosomal protein L4 [K02930]
  JT689_06035: 50S ribosomal protein L7ae [K02936]
  JT689_01845: 50S ribosomal protein L16 [K02866]
  JT689_02170: 50S ribosomal protein L15e [K02877]
  JT689_05955: 50S ribosomal protein L18e [K02883]
  JT689_08245: 50S ribosomal protein L19e [K02885]
  JT689_06085: 50S ribosomal protein L21e [K02889]
  JT689_06045: 50S ribosomal protein L24e [K02896]
  JT689_11395: 50S ribosomal protein L31e [K02910]
  JT689_08240: 50S ribosomal protein L32e [K02912]
  JT689_07405: 50S ribosomal protein L37e [K02922]
  JT689_02370: 50S ribosomal protein L37ae [K02921]
  JT689_11400: 50S ribosomal protein L39e [K02924]
  JT689_09680: 50S ribosomal protein L40e [K02927]
  JT689_03575: 50S ribosomal protein L44e [K02929]
  JT689_05785: 50S ribosomal protein L1 [K02863]
  JT689_08170: 50S ribosomal protein L2 [K02886]
  JT689_08155: 50S ribosomal protein L3 [K02906]
  JT689_08220: 50S ribosomal protein L5 [K02931]
  JT689_08235: 50S ribosomal protein L6 [K02933]
  JT689_05780: 50S ribosomal protein L10 [K02864]
  JT689_05790: 50S ribosomal protein L11 [K02867]
  JT689_05775: 50S ribosomal protein P1 [K02869]
  JT689_05960: 50S ribosomal protein L13 [K02871]
  JT689_08205: 50S ribosomal protein L14 [K02874]
  JT689_08265: 50S ribosomal protein L15 [K02876]
  JT689_08250: 50S ribosomal protein L18 [K02881]
  JT689_08180: 50S ribosomal protein L22 [K02890]
  JT689_08165: 50S ribosomal protein L23 [K02892]
  JT689_08210: 50S ribosomal protein L24 [K02895]
  rpmC (JT689_08190): 50S ribosomal protein L29 [K02904]
  rpmD (JT689_08260): 50S ribosomal protein L30 [K02907]
